One subsystem of 100884.0 (lanl/friendlyNets), a genome-scale metabolic model of Coprobacillus cateniformis: 11 reactions and 5 genes.
The model file names no subsystems; reactions are grouped by the subsystem or pathway that their identifiers have in BiGG, VMH, KEGG or MetaCyc, so a group may be only a fragment of its pathway.

reaction | equation | compartment | EC | gene rule | PMID
L-Tyrosine:2-oxoglutarate aminotransferase | 2-Oxoglutarate + L-Tyrosine <-> L-Glutamate + p-hydroxyphenylpyruvate | cytosol | 2.6.1.1, 2.6.1.5, 2.6.1.57 | EFW03663.1 or EFW04928.1 or EFW03954.1 or EFW05927.1 or EFW03827.1 | -
all-trans-octaprenyl-diphosphate:4-hydroxybenzoate 3-octaprenyltransferase | 4-Hydroxybenzoate + Farnesylfarnesylgeraniol -> 3-Octaprenyl-4-hydroxybenzoate + PPi + H+ | cytosol | 2.5.1.-, 2.5.1.39 | - | -
Chorismate hydroxymutase | Chorismate -> Isochorismate | cytosol | 5.4.4.2, 5.4.99.6 | - | -
2-succinyl-5-enolpyruvyl-6-hydroxy-3-cyclohexene-1-carboxylate synthase | 2-Oxoglutarate + H+ + Isochorismate -> CO2 + 2-Succinyl-5-enolpyruvyl-6-hydroxy-3-cyclohexene-1-carboxylate | cytosol | 2.2.1.9 | - | -
2-succinyl-6-hydroxy-2,4-cyclohexadiene-1-carboxylate synthase | 2-Succinyl-5-enolpyruvyl-6-hydroxy-3-cyclohexene-1-carboxylate -> SHCHC + Pyruvate | cytosol | 4.2.99.20 | - | -
(1R,6R)-6-hydroxy-2-succinylcyclohexa-2,4-diene-1-carboxylate hydrolyase (2-succinylbenzoate-forming) | SHCHC -> H2O + Succinylbenzoate | cytosol | 4.2.1.113 | - | -
O-Succinylbenzoate:CoA ligase (AMP-forming) | Succinylbenzoate + ATP + CoA -> PPi + AMP + H+ + Succinylbenzoyl-CoA | cytosol | 6.2.1.26 | - | -
rxn03396 | 2-Octaprenyl-6-methoxyphenol + NADPH + O2 -> H2O + NADP + H+ + 2-Octaprenyl-6-methoxy-1,4-benzoquinone | cytosol | 1.14.13.- | - | -
rxn03397_c0 | 2-Octaprenyl-6-methoxy-1,4-benzoquinone + S-Adenosyl-L-methionine -> 2-Octaprenyl-3-methyl-6-methoxy-1,4-benzoquinone + S-Adenosyl-homocysteine + H+ | cytosol | 2.1.1.201 | - | -
2-Octaprenyl-3-methyl-6-methoxy-1,4-benzoquinone ,NADPH2:oxygen oxidoreductase | NADPH + O2 + H+ + 2-Octaprenyl-3-methyl-6-methoxy-1,4-benzoquinone -> H2O + NADP + 2-Octaprenyl-3-methyl-5-hydroxy-6-methoxy-1,4-benzoquinone | cytosol | 1.14.13.- | - | -
3-demethylubiquinone-9 3-o-methyltransferase | 2-Octaprenyl-3-methyl-5-hydroxy-6-methoxy-1,4-benzoquinone + S-Adenosyl-L-methionine -> S-Adenosyl-homocysteine + H+ + Ubiquinone-8 | cytosol | 2.1.1.64 | - | -

Subsystem: Ubiquinone and other terpenoid-quinone biosynthesis